Pathway: Cationic antimicrobial peptide (CAMP) resistance - Aggregatibacter actinomycetemcomitans ANH9381
KEGG pathway aao01503
Organism: Aggregatibacter actinomycetemcomitans ANH9381 (Prokaryotes > Bacteria > other Gammaproteobacteria > Aggregatibacter)
Genes are placed on KEGG's reference pathway by orthology. The organism may not use every step.
Only part of this genome's gene assignments is listed here.
Class: Human Diseases > Drug resistance: antimicrobial

Cationic antimicrobial peptides (CAMPs) play an important role in host defense against microbial infection and are key components of the innate immune response. These are found among all classes of life ranging from prokaryotes to humans. In addition to the natural peptides, thousands of synthetic variants have been produced. CAMPs weaken the integrity of the bacterial inner and outer membranes and subsequently kill bacterial cells. On the other hand, bacteria have developed a number of mechanisms against CAMPs. These resistance mechanisms include decreased affinity to CAMPs by substitution of anionic cell surface constituents with cationic molecules; biosynthesis and crosslinking of cell envelope components; external trapping mechanisms that bind or neutralize the CAMPs by direct secretion of proteins, or the release of CAMPs binding molecules from the host cell surface; membrane efflux pumps; and production of peptidases.

[Interactions and regulation (reference wiring, genes placed by orthology)]
Key: -> activation, -| inhibition, => induced expression, =| repressed expression, --- binding, -+- dissociation, ..> indirect effect, -/- lost interaction, ... state change.
ANH9381_0579 [lpxA] -> KDO2-lipid A

[Genes]
ANH9381_0579: UDP-N-acetylglucosamine acyltransferase [K00677; EC 2.3.1.129]
ANH9381_1289: N-acetylmuramoyl-L-alanine amidase [K01448; EC 3.5.1.28]
ANH9381_0376: thiol:disulfide interchange protein DsbA [K03673; EC 1.8.4.15]
ANH9381_1404: thiol-disulfide interchange protein [K03673; EC 1.8.4.15]
ANH9381_0996: two-component sensor protein [K07640; EC 2.7.13.3]
ANH9381_1278: dipeptide transport system permease DppC [K19228]
